Miscellaneous in Salmonella enterica subsp enterica serovar Agona str 20 H 06
Subsystem of AGORA2 Salmonella enterica subsp enterica serovar Agona str 20 H 06, a genome-scale metabolic model of Salmonella enterica subsp enterica serovar Agona str 20 H 06, version 2.01. It holds 18 reactions and 29 genes.

reaction | equation | compartment | EC | gene rule | PMID
AAPAT: ADP:alpha-D-aldose-1-phosphate adenylyltransferase | ADP + beta-L-Aldose 1-phosphate ⇌ ADP-aldose + phosphate | cytosol | - | WP_001092269.1 | -
AMDH: Amide hydrolase | Amide + H2O ⇌ R total + Ammonium | cytosol | - | WP_000789870.1 or SA20_RS23140 | -
CSDPGS: cyclic 2,3-diphosphoglycerate synthase | 2,3-bisphosphonato-D-glycerate(5-) + ATP + H+ ⇌ ADP + Cyclic 2,3-bisphospho-D-glycerate + phosphate | cytosol | - | WP_001219244.1 or SA20_RS07480 | -
GLYALDPP: D-Glyceraldehyde 3-phosphate phosphatase | L-arginine + Glyceraldehyde 3-phosphate ⇌ H+ + L-N2-(2-Carboxyethyl)arginine + phosphate | cytosol | - | WP_000357288.1 or SA20_RS15295 | -
H2CO3D: Carboxylic Acid Dissociation | CO2 + H2O ⇌ H+ + Bicarbonate | cytosol | 4.2.1.1 | SA20_RS26035 or WP_000651591.1 | -
HMR_8643: Carboxylesterase | cocaine(1+) + H2O → benzoate + ecgoninium methyl ester(1+) + H+ | cytosol | 3.1.1.1, 3.1.1.84, 3.1.1.56 | WP_031624331.1 | -
HMR_9492: Peptidylproline Cis-Trans-Isomerase | Peptidylproline-(Omega=0) ⇌ Peptidylproline-(Omega=180) | cytosol | 5.2.1.8 | WP_000969432.1 or WP_000861341.1 | -
HMR_9522: Aminoacyl-tRNA Aminoacylhydrolase | N-Substituted-Aminoacyl-tRNA + H2O → N-Substituted-Amino-Acid + tRNA | cytosol | 3.1.1.29 | SA20_RS25285 | -
HMR_9549: S-Adenosyl-L-Methionine:2- (3-Carboxy-3-Aminopropyl)-L-Histidine Methyltransferase | Peptide-2-[3-Carboxy-3-(Methylammonio)Propyl]-L-Histidine + S-Adenosyl-L-homocysteine + H+ ⇌ Peptide-2-(3-Carboxy-3-Aminopropyl)-L-Histidine + S-Adenosyl-L-methionine | cytosol | 2.1.1.98 | WP_000068738.1 | -
OACL: 2-Oxo-acid carboxy-lyase | 2-Oxocarboxylate + H+ ⇌ Aldehyde + CO2 | cytosol | - | SA20_RS08625 | -
POHNADOR: primary_alcohol:NAD+ oxidoreductase | Primary alcohol + NAD+ ⇌ Aldehyde + H+ + NADH | cytosol | - | SA20_RS17340 or SA20_RS13295 or SA20_RS16425 or WP_000152567.1 or WP_000864936.1 | -
OHNADOR: alcohol:NAD+ oxidoreductase | 2-Hydroxymethylnaphthalene + NAD+ ⇌ 2-Naphthaldehyde + H+ + NADH | cytosol | - | WP_000152567.1 or WP_000864936.1 or SA20_RS17340 or SA20_RS16425 or SA20_RS13295 | -
OHOR: alcohol:NAD+ oxidoreductase | 1-Hydroxymethylnaphthalene + NAD+ ⇌ 1-Naphthaldehyde + H+ + NADH | cytosol | - | WP_000864936.1 or WP_000152567.1 or SA20_RS13295 or SA20_RS16425 or SA20_RS17340 | -
OPMEPH: Orthophosphoric-monoester phosphohydrolase (alkaline optimum) | H2O + Phosphate monoester ⇌ H+ + alcohol + phosphate | cytosol | - | WP_000217910.1 or WP_000985574.1 | -
PDT: NAD+:peptide-diphthamide N-(ADP-D-ribosyl)transferase | NAD+ + Peptide diphthamide ⇌ H+ + Nicotinamide + Peptide N-(ADP-D-ribosyl)diphthamide | cytosol | - | WP_000477840.1 or SA20_RS27500 | -
PPH: [Acetyl-CoA carboxylase] phosphate phosphohydrolase | [Acetyl-CoA carboxylase] phosphate + H2O ⇌ [Acetyl-CoA carboxylase] + H+ + phosphate | cytosol | - | WP_000482226.1 | -
PRDX: Peroxidase (Multiple Substrates) | Hydrogen peroxide + methanol → formaldehyde + 2 H2O | cytosol | 1.11.1.21, 1.11.1.6, 1.11.1.7 | (WP_000019105.1 or SA20_RS12310 or SA20_RS23105) or (WP_000244731.1 or SA20_RS23105) | -
SOHOR: Secondary_alcohol:NAD+ oxidoreductase | Secondary alcohol + NAD+ ⇌ H+ + Ketone + NADH | cytosol | - | SA20_RS13295 or SA20_RS16425 or SA20_RS17340 or WP_000864936.1 or WP_000152567.1 | -